Arginine and proline metabolism in Eubacterium rectale (strain ATCC 33656 / VPI 0990)
Subsystem of Path2Models BMID000000140295, a genome-scale metabolic model of Eubacterium rectale (strain ATCC 33656 / VPI 0990). It holds 32 reactions and 24 genes.
The model assigns no subsystems; reactions are grouped by the KEGG pathway of their KEGG reaction, so a group may be only a fragment of its pathway. Arrows are two-way because the pipeline did not curate directions.

1. 2-(Nomega-L-arginino)succinate arginine-lyase (fumarate-forming) (MNXR782_i), EC 4.3.2.1
   L-argininium(1+) + fumarate(2-) ⇌ (N(omega)-L-arginino)succinate(1-)  (intracellular)
   Genes: EUBREC_2153
   KEGG R01086

2. L-Citrulline:L-aspartate ligase (AMP-forming) (MNXR783_i), EC 6.3.4.5
   H(+) + diphosphate(3-) + AMP + (N(omega)-L-arginino)succinate(1-) ⇌ L-citrulline zwitterion + ATP + L-aspartate(1-)  (intracellular)
   Genes: EUBREC_1607
   KEGG R01954

3. Carbamoyl-phosphate:L-ornithine carbamoyltransferase (MNXR3940_i), EC 2.1.3.3
   H(+) + L-citrulline zwitterion + phosphate ⇌ L-ornithinium(1+) + carbamoyl phosphate(2-)  (intracellular)
   Genes: EUBREC_0057
   KEGG R01398

4. N2-Acetyl-L-ornithine:L-glutamate N-acetyltransferase (MNXR33559_i), EC 2.3.1.35
   L-ornithinium(1+) + N-acetyl-L-glutamate(2-) ⇌ N(2)-acetyl-L-ornithine zwitterion + L-glutamate  (intracellular)
   Genes: EUBREC_1176
   KEGG R02282

5. N2-Acetyl-L-ornithine:2-oxoglutarate aminotransferase (MNXR30610_i), EC 2.6.1.11
   2-oxoglutarate + N(2)-acetyl-L-ornithine zwitterion ⇌ 2-acetamido-5-oxopentanoate + L-glutamate  (intracellular)
   Genes: EUBREC_0097 or EUBREC_1611
   KEGG R02283

6. N-acetyl-L-glutamate-5-semialdehyde:NADP+ 5-oxidoreductase (phosphrylating) (MNXR571_i), EC 1.2.1.38
   H(+) + N-acetyl-L-gamma-glutamyl phosphate(3-) + NADPH ⇌ 2-acetamido-5-oxopentanoate + NADP(+) + phosphate  (intracellular)
   Genes: EUBREC_1608
   KEGG R03443

7. L-Glutamate:NADP+ oxidoreductase (deaminating) (MNXR33333_i), EC 1.4.1.13, 1.4.1.2, 1.4.1.3, 1.4.1.4
   H2O + NADP(+) + L-glutamate ⇌ H(+) + NH4(+) + 2-oxoglutarate + NADPH  (intracellular)
   Genes: EUBREC_3138 or EUBREC_0560 or EUBREC_1829 or EUBREC_2273
   KEGG R00248

8. L-erythro-4-hydroxyglutamate:2-oxoglutarate aminotransferase (MNXR59766_i), EC 2.6.1.1, 2.6.1.23
   2-oxoglutarate + 4-hydroxy-L-glutamate(1-) ⇌ L-glutamate + D-4-hydroxy-2-oxoglutarate  (intracellular)
   Genes: EUBREC_0560
   KEGG R05052

9. D-4-Hydroxy-2-oxoglutarate glyoxylate-lyase (MNXR56317_i), EC 4.1.1.3, 4.1.2.14, 4.1.3.16
   pyruvate + glyoxylate ⇌ D-4-hydroxy-2-oxoglutarate  (intracellular)
   Genes: EUBREC_1629 or EUBREC_1630
   KEGG R00471

10. D-Aspartate:2-oxoglutarate aminotransferase (MNXR59767_i), EC 2.6.1.21
   4-hydroxy-L-glutamate(1-) + oxaloacetate ⇌ D-4-hydroxy-2-oxoglutarate + D-aspartate(1-)  (intracellular)
   Genes: EUBREC_0560
   KEGG R05053

11. L-Glutamate:ammonia ligase (ADP-forming) (MNXR32767_i), EC 6.3.1.2
   H(+) + L-glutamine zwitterion + ADP + phosphate ⇌ NH4(+) + ATP + L-glutamate  (intracellular)
   Genes: EUBREC_0701 or EUBREC_2543
   KEGG R00253

12. acetyl-CoA:L-glutamate N-acetyltransferase (MNXR30582_i), EC 2.1.4.1, 2.3.1.1
   H(+) + CoA + N-acetyl-L-glutamate(2-) ⇌ acetyl-CoA(4-) + L-glutamate  (intracellular)
   Genes: EUBREC_1176
   KEGG R00259

13. ATP:L-glutamate 5-phosphotransferase (MNXR32778_i), EC 2.7.2.11
   ATP + L-glutamate ⇌ L-gamma-glutamyl phosphate(2-) + ADP  (intracellular)
   Genes: EUBREC_1648
   KEGG R00239

14. L-glutamate-5-semialdehyde:NADP+ 5-oxidoreductase (phosphorylating) (MNXR2454_i), EC 1.2.1.41
   H(+) + L-gamma-glutamyl phosphate(2-) + NADPH ⇌ L-glutamic 5-semialdehyde zwitterion + NADP(+) + phosphate  (intracellular)
   Genes: EUBREC_1651
   KEGG R03313

15. L-Proline:NADP+ 5-oxidoreductase (MNXR55820_i), EC 1.5.1.2
   2 H(+) + (S)-1-pyrroline-5-carboxylate + NADPH ⇌ L-proline + NADP(+)  (intracellular)
   Genes: EUBREC_1178
   KEGG R01251

16. trans-4-Hydroxy-L-proline:NADP+ 5-oxidoreductase (MNXR3012_i), EC 1.5.1.12, 1.5.1.2
   H(+) + H(+) + NADPH + 1-pyrroline-3-hydroxy-5-carboxylate ⇌ NADP(+) + trans-4-hydroxy-L-proline zwitterion  (intracellular)
   Genes: EUBREC_1178
   KEGG R03293

17. trans-4-Hydroxy-L-proline:NAD+ 5-oxidoreductase (MNXR3011_i), EC 1.5.1.12, 1.5.1.2
   H(+) + H(+) + NADH(2-) + 1-pyrroline-3-hydroxy-5-carboxylate ⇌ NAD(+) + trans-4-hydroxy-L-proline zwitterion  (intracellular)
   Genes: EUBREC_1178
   KEGG R03291

18. trans-4-Hydroxy-L-proline:(acceptor) oxidoreductase (MNXR59472_i), EC 1.5.-.-, 1.5.1.12, 1.5.99.8
   H(+) + FADH2 + 1-pyrroline-3-hydroxy-5-carboxylate ⇌ trans-4-hydroxy-L-proline zwitterion + FAD  (intracellular)
   Genes: EUBREC_1178
   KEGG R03295

19. L-Proline:NAD+ 5-oxidoreductase (MNXR4062_i), EC 1.5.1.2, 1.5.99.8
   H(+) + H(+) + NADH(2-) + (S)-1-pyrroline-5-carboxylate ⇌ L-proline + NAD(+)  (intracellular)
   Genes: EUBREC_1178
   KEGG R01248

20. L-glutamate:NAD+ oxidoreductase (deaminating) (MNXR32818_i), EC 1.4.1.2, 1.4.1.3, 1.4.1.4
   H2O + NAD(+) + L-glutamate ⇌ H(+) + NADH(2-) + NH4(+) + 2-oxoglutarate  (intracellular)
   Genes: EUBREC_3138 or EUBREC_0560 or EUBREC_1829 or EUBREC_2273
   KEGG R00243

21. ATP:carbamate phosphotransferase (MNXR1064_i), EC 2.7.2.2
   2 H(+) + carbamoyl phosphate(2-) + ADP ⇌ CO(2) + NH4(+) + ATP  (intracellular)
   Genes: EUBREC_2604
   KEGG R00150

22. N-Carbamoylputrescine amidohydrolase (MNXR6619_i), EC 3.5.1.53
   2 H(+) + N-carbamoylputrescinium(1+) + H2O ⇌ putrescine + CO(2) + NH4(+)  (intracellular)
   Genes: EUBREC_3340
   KEGG R01152

23. carboxyspermidine carboxy-lyase (spermidine-forming) (MNXR61034_i), EC 4.1.1.-, 4.1.1.96
   H(+) + carboxyspermidine ⇌ spermidine(3+) + CO(2)  (intracellular)
   Genes: EUBREC_3342
   KEGG R09081

24. carboxynorspermidine carboxy-lyase (norspermidine-forming) (MNXR61035_i), EC 4.1.1.-, 4.1.1.96
   H(+) + carboxynorspermidine ⇌ CO(2) + bis(3-azaniumylpropyl)azanium  (intracellular)
   Genes: EUBREC_3342
   KEGG R09082

25. Carbon-dioxide:ammonia ligase (ADP-forming,carbamate-phosphorylating) (MNXR6370_i), EC 6.3.4.16
   3 H(+) + carbamoyl phosphate(2-) + 2 ADP + phosphate ⇌ CO(2) + NH4(+) + H2O + 2 ATP  (intracellular)
   Genes: EUBREC_2604
   KEGG R00149

26. Agmatine iminohydrolase (MNXR6639_i), EC 3.5.3.12
   H2O + agmatinium(2+) ⇌ N-carbamoylputrescinium(1+) + NH4(+)  (intracellular)
   Genes: EUBREC_3341
   KEGG R01416

27. L-Glutamine amidohydrolase (MNXR32746_i), EC 1.4.1.13, 1.4.7.1, 3.5.1.2, 3.5.1.38, 4.3.3.6, 6.3.5.4, 6.3.5.5
   H2O + L-glutamine zwitterion ⇌ NH4(+) + L-glutamate  (intracellular)
   Genes: EUBREC_0701 or EUBREC_2543
   KEGG R00256

28. S-adenosylmethioninamine:putrescine 3-aminopropyltransferase (MNXR4892_i), EC 2.5.1.16
   H(+) + spermidine(3+) + 5'-S-methyl-5'-thioadenosine ⇌ putrescine + S-adenosylmethioninaminium  (intracellular)
   Genes: EUBREC_3344
   KEGG R01920

29. S-adenosylmethioninamine:spermidine 3-aminopropyltransferase (MNXR4895_i), EC 2.5.1.16, 2.5.1.22
   H(+) + 5'-S-methyl-5'-thioadenosine + spermine(4+) ⇌ spermidine(3+) + S-adenosylmethioninaminium  (intracellular)
   Genes: EUBREC_3344
   KEGG R02869

30. L-proline:(acceptor) oxidoreductase (MNXR56693_i), EC 1.5.99.8
   H(+) + AH2 + (S)-1-pyrroline-5-carboxylate ⇌ L-proline + an oxidized electron acceptor  (intracellular)
   Genes: EUBREC_1178
   KEGG R01253

31. N2-Acetyl-L-ornithine amidohydrolase (MNXR437_i), EC 3.5.1.14, 3.5.1.16
   H2O + N(2)-acetyl-L-ornithine zwitterion ⇌ L-ornithinium(1+) + acetate  (intracellular)
   Genes: EUBREC_1176
   KEGG R00669

32. ATP:N-acetyl-L-glutamate 5-phosphotransferase (MNXR382_i), EC 2.7.2.8
   ATP + N-acetyl-L-glutamate(2-) ⇌ N-acetyl-L-gamma-glutamyl phosphate(3-) + ADP  (intracellular)
   Genes: EUBREC_1610
   KEGG R02649